# Cardiolipin Biosynthesis CL(12:0/14:0/14:0/i-21:0) (PW191635)

Organism: Homo sapiens
Category: Metabolic

## Summary
Cardiolipin (CL) is an important component of the inner mitochondrial membrane where it constitutes about 20% of the total lipid composition. It is essential for the optimal function of numerous enzymes that are involved in mitochondrial energy metabolism (Wikipedia). Cardiolipin biosynthesis occurs mainly in the mitochondria, but there also exists an alternative synthesis route for CDP-diacylglycerol that takes place in the endoplasmic reticulum. This second route may supplement this pathway. All membrane-localized enzymes are coloured dark green in the image. First, dihydroxyacetone phosphate (or glycerone phosphate) from glycolysis is used by the cytosolic enzyme glycerol-3-phosphate dehydrogenase [NAD(+)] to synthesize sn-glycerol 3-phosphate. Second, the mitochondrial outer membrane enzyme glycerol-3-phosphate acyltransferase esterifies an acyl-group to the sn-1 position of sn-glycerol 3-phosphate to form 1-acyl-sn-glycerol 3-phosphate (lysophosphatidic acid or LPA). Third, the enzyme 1-acyl-sn-glycerol-3-phosphate acyltransferase converts LPA into phosphatidic acid (PA or 1,2-diacyl-sn-glycerol 3-phosphate) by esterifying an acyl-group to the sn-2 position of the glycerol backbone. PA is then transferred to the inner mitochondrial membrane to continue cardiolipin synthesis. Fourth, magnesium-dependent phosphatidate cytidylyltransferase catalyzes the conversion of PA into CDP-diacylglycerol. Fifth, CDP-diacylglycerol--glycerol-3-phosphate 3-phosphatidyltransferase synthesizes phosphatidylglycerophosphate (PGP). Sixth, phosphatidylglycerophosphatase and protein-tyrosine phosphatase dephosphorylates PGP to form phosphatidylglycerol (PG). Last, cardiolipin synthase catalyzes the synthesis of cardiolipin by transferring a phosphatidyl group from a second CDP-diacylglycerol to PG. It requires a divalent metal cation cofactor.

## Proteins
Glycerol-3-phosphate dehydrogenase [NAD(+)], cytoplasmic (GPD1, P21695); 1-Acyl-sn-glycerol-3-phosphate acyltransferase epsilon (AGPAT5, Q9NUQ2); Phosphatidate cytidylyltransferase 2 (CDS2, O95674); CDP-diacylglycerol--glycerol-3-phosphate 3-phosphatidyltransferase, mitochondrial (PGS1, Q32NB8); Phosphatidylglycerophosphatase and protein-tyrosine phosphatase 1 (PTPMT1, Q8WUK0); Cardiolipin synthase (CRLS1, Q9UJA2); Glycerol-3-phosphate acyltransferase

## Genes in the diagram
GPAM

## Metabolites
CDP-DG(12:0/14:0); Coenzyme A; Cytidine monophosphate; Cytidine triphosphate; Dihydroxyacetone phosphate; Glycerol 3-phosphate; Hydrogen Ion; Lauroyl-CoA; LysoPA(12:0/0:0); NAD; NADH; PA(12:0/14:0); PG(16:0/16:0); PGP(12:0/14:0); Phosphate; Pyrophosphate; Tetradecanoyl-CoA ; Water

## Reactions among these elements
1. Dihydroxyacetone phosphate + NADH => Glycerol 3-phosphate + NAD; enzyme: Glycerol-3-phosphate dehydrogenase [NAD(+)], cytoplasmic (GPD1)
2. Lauroyl-CoA + Glycerol 3-phosphate => Coenzyme A + LysoPA(12:0/0:0); enzyme: Glycerol-3-phosphate acyltransferase (GPAM), glycerol-3-phosphate acyltransferase

## References
PMID 16678169, PMID 21173190, PMID 22409430, PMID 18238778